One subsystem of Path2Models BMID000000141300, a genome-scale metabolic model of Cronobacter sakazakii (strain ATCC BAA-894): 13 reactions and 17 genes.
The model assigns no subsystems; reactions are grouped by the KEGG pathway of their KEGG reaction, so a group may be only a fragment of its pathway. Arrows are two-way because the pipeline did not curate directions.

1. ATP:FMN adenylyltransferase, EC 2.7.7.2
   H(+) + ATP + flavin mononucleotide <-> diphosphate(3-) + FAD  (intracellular)
   Genes: ESA_03313 or MetaCyc_GJ80_3303_MONOMER

2. GTP 7,8-8,9-dihydrolase (diphosphate-forming), EC 3.5.4.25
   3 H2O + GTP <-> 2 H(+) + diphosphate(3-) + formate + 2,5-diamino-4-hydroxy-6-(5-phosphonatoribosylamino)pyrimidine(3-)  (intracellular)
   Genes: ESA_01575 or MetaCyc_GJ80_1570_MONOMER

3. 2,5-Diamino-6-hydroxy-4-(5-phosphoribosylamino)-pyrimidine 2-aminohydrolase, EC 3.5.4.26
   H(+) + H2O + 2,5-diamino-4-hydroxy-6-(5-phosphonatoribosylamino)pyrimidine(3-) <-> NH4(+) + 5-amino-6-(5-phospho-D-ribosylamino)uracil  (intracellular)
   Genes: ESA_02888 or MetaCyc_GJ80_2878_MONOMER

4. 5-amino-6-(5-phosphoribitylamino)uracil:NADP+ 1'-oxidoreductase, EC 1.1.1.193
   H(+) + 5-amino-6-(5-phospho-D-ribosylamino)uracil + NADPH <-> 5-amino-6-(5-phospho-D-ribitylamino)uracil + NADP(+)  (intracellular)
   Genes: ESA_02888 or MetaCyc_GJ80_2878_MONOMER

5. R07280, EC 3.1.3.-
   5-amino-6-(D-ribitylamino)uracil + phosphate <-> 5-amino-6-(5-phospho-D-ribitylamino)uracil + H2O  (intracellular)

6. FMNH2:NADP+ oxidoreductase, EC 1.5.1.-, 1.5.1.29, 1.5.1.38, 1.5.1.39
   2 H(+) + flavin mononucleotide + NADPH <-> FMNH2 + NADP(+)  (intracellular)
   Genes: ESA_02403 or ESA_03717 or MetaCyc_GJ80_3706_MONOMER or MetaCyc_GJ80_2394_MONOMER

7. FMNH2:NAD+ oxidoreductase, EC 1.5.1.-, 1.5.1.29, 1.5.1.39, 1.5.1.41, 1.5.1.42
   2 H(+) + NADH(2-) + flavin mononucleotide <-> FMNH2 + NAD(+)  (intracellular)
   Genes: ESA_03717 or ESA_02403

8. D-ribulose 5-phosphate formate-lyase (L-3,4-dihydroxybutan-2-one 4-phosphate-forming), EC 4.1.99.12
   H(+) + 1-deoxy-L-glycero-tetrulose 4-phosphate + formate <-> D-ribulose 5-phosphate(2-)  (intracellular)
   Genes: ESA_00368 or MetaCyc_GJ80_363_MONOMER

9. riboflavin-5-phosphate phosphohydrolase (acid optimum), EC 3.1.3.-, 3.1.3.2
   H2O + flavin mononucleotide <-> riboflavin + phosphate  (intracellular)
   Genes: ESA_02095

10. ATP:riboflavin 5'-phosphotransferase, EC 2.7.1.26
   H(+) + flavin mononucleotide + ADP <-> riboflavin + ATP  (intracellular)
   Genes: ESA_03313 or MetaCyc_GJ80_3303_MONOMER

11. 6,7-Dimethyl-8-(1-D-ribityl)lumazine:6,7-dimethyl-8-(1-D-ribityl)lumazine 2,3-butanediyltransferase, EC 2.5.1.9
   H(+) + riboflavin + 5-amino-6-(D-ribitylamino)uracil <-> H(+) + 2 6,7-dimethyl-8-(1-D-ribityl)lumazine  (intracellular)
   Genes: ESA_02026 or MetaCyc_GJ80_2021_MONOMER

12. 5-amino-6-(D-ribitylamino)uracil butanedionetransferase, EC 2.5.1.78, 2.5.1.9
   H(+) + 6,7-dimethyl-8-(1-D-ribityl)lumazine + 2 H2O + phosphate <-> H(+) + 1-deoxy-L-glycero-tetrulose 4-phosphate + 5-amino-6-(D-ribitylamino)uracil  (intracellular)
   Genes: ESA_02887 or MetaCyc_GJ80_2877_MONOMER

13. CTP:riboflavin 5'-phosphotransferase, EC 2.7.1.161
   H(+) + CDP + flavin mononucleotide <-> riboflavin + CTP(3-)  (intracellular)
   Genes: ESA_03313

Subsystem: Riboflavin metabolism